Carbon fixation in photosynthetic organisms - Sphingomonas sp. M1-B02
KEGG pathway spmb00710
Organism: Sphingomonas sp. M1-B02 (Prokaryotes > Bacteria > Alphaproteobacteria > Sphingomonas)
Derived from the reference map by orthology, which does not show that the pathway is active here.
Only part of this genome's gene assignments is listed here.
Class: Metabolism > Energy metabolism

[CAM (Crassulacean acid metabolism), dark (module M00168, complete in this genome)]
1) Phosphoenolpyruvate + CO2 => Oxaloacetate. Orthophosphate + Oxaloacetate <=> H2O + Phosphoenolpyruvate + CO2 (R00345, EC 4.1.1.31). Catalysed by phosphoenolpyruvate carboxylase: ppc (OKW87_13985).
2) Oxaloacetate => (S)-Malate. (S)-Malate + NAD+ <=> Oxaloacetate + NADH + H+ (R00342, EC 1.1.1.37). Catalysed by malate dehydrogenase: mdh (OKW87_14385).

[Reductive pentose phosphate cycle (Calvin cycle) (module M00165, partly present)]
1) CO2 + D-Ribulose 1,5-bisphosphate => 3-Phospho-D-glycerate. Reaction R00024.
2) 3-Phospho-D-glycerate => 3-Phospho-D-glyceroyl phosphate. ATP + 3-Phospho-D-glycerate <=> ADP + 3-Phospho-D-glyceroyl phosphate (R01512, EC 2.7.2.3). Catalysed by phosphoglycerate kinase: OKW87_02770.
3) 3-Phospho-D-glyceroyl phosphate => D-Glyceraldehyde 3-phosphate. D-Glyceraldehyde 3-phosphate + Orthophosphate + NAD+ <=> 3-Phospho-D-glyceroyl phosphate + NADH + H+ (R01061, EC 1.2.1.12). Catalysed by glyceraldehyde 3-phosphate dehydrogenase (phosphorylating): gap (OKW87_02765).
4) D-Glyceraldehyde 3-phosphate <=> Glycerone phosphate (R01015, EC 5.3.1.1). Catalysed by triosephosphate isomerase (TIM): tpiA (OKW87_04520).
5) D-Glyceraldehyde 3-phosphate + Glycerone phosphate => D-Fructose 1,6-bisphosphate. Reaction R01068.
6) D-Fructose 1,6-bisphosphate => D-Fructose 6-phosphate. D-Fructose 1,6-bisphosphate + H2O <=> D-Fructose 6-phosphate + Orthophosphate (R00762, EC 3.1.3.11). Catalysed by fructose-1,6-bisphosphatase II / sedoheptulose-1,7-bisphosphatase: glpX (OKW87_13930).
7) D-Fructose 6-phosphate + D-Glyceraldehyde 3-phosphate <=> D-Erythrose 4-phosphate + D-Xylulose 5-phosphate (R01067, EC 2.2.1.1). Catalysed by transketolase: tkt (OKW87_02760).
8) D-Erythrose 4-phosphate + Glycerone phosphate => Sedoheptulose 1,7-bisphosphate. Reaction R01829.
9) From the product of step 7: D-Erythrose 4-phosphate + D-Fructose 6-phosphate => Sedoheptulose 7-phosphate + D-Glyceraldehyde 3-phosphate. Sedoheptulose 7-phosphate + D-Glyceraldehyde 3-phosphate <=> D-Erythrose 4-phosphate + D-Fructose 6-phosphate (R08575, EC 2.2.1.2). Catalysed by transaldolase: fsa (OKW87_09140).
10) From the product of step 8: Sedoheptulose 1,7-bisphosphate => Sedoheptulose 7-phosphate. Sedoheptulose 1,7-bisphosphate + H2O <=> Sedoheptulose 7-phosphate + Orthophosphate (R01845, EC 3.1.3.11, 3.1.3.37). Catalysed by fructose-1,6-bisphosphatase II / sedoheptulose-1,7-bisphosphatase: glpX.
11) Sedoheptulose 7-phosphate + D-Glyceraldehyde 3-phosphate <=> D-Ribose 5-phosphate + D-Xylulose 5-phosphate (R01641, EC 2.2.1.1). Catalysed by transketolase: tkt.
12) D-Ribose 5-phosphate <=> D-Ribulose 5-phosphate (R01056, EC 5.3.1.6). Catalysed by ribose 5-phosphate isomerase B: rpiB (OKW87_09880).
13) From the product of step 11: D-Xylulose 5-phosphate => D-Ribulose 5-phosphate. D-Ribulose 5-phosphate <=> D-Xylulose 5-phosphate (R01529, EC 5.1.3.1). Catalysed by ribulose-phosphate 3-epimerase: rpe (OKW87_13670).
14) D-Ribulose 5-phosphate => D-Ribulose 1,5-bisphosphate. Reaction R01523.

[Further reactions]
Pyruvate => Phosphoenolpyruvate. ATP + Pyruvate + Orthophosphate <=> AMP + Phosphoenolpyruvate + Diphosphate (R00206, EC 2.7.9.1). Catalysed by pyruvate, orthophosphate dikinase: ppdK (OKW87_16340).

[Modules complete in this genome]
CAM (Crassulacean acid metabolism), dark (M00168)
CAM (Crassulacean acid metabolism), light (M00169)
